Path2Models BMID000000140250: Arginine and proline metabolism
Organism: Bacillus anthracis str. Sterne
51 reactions and 53 genes.
The model assigns no subsystems; reactions are grouped by the KEGG pathway of their KEGG reaction, so a group may be only a fragment of its pathway. Arrows are two-way because the pipeline did not curate directions.

- H(+) + L-glutamine zwitterion + ADP + phosphate <=> NH4(+) + ATP + L-glutamate in the intracellular. L-Glutamate:ammonia ligase (ADP-forming) (EC 6.3.1.2), encoded by BAS3549 or BAS0471 or BAS2932.
- H2O + NAD(+) + L-glutamate <=> H(+) + NADH(2-) + NH4(+) + 2-oxoglutarate in the intracellular. L-glutamate:NAD+ oxidoreductase (deaminating) (EC 1.4.1.2, 1.4.1.3, 1.4.1.4), encoded by BAS1401 or BAS0498 or BAS1454.
- 2-oxoglutarate + N(2)-acetyl-L-ornithine zwitterion <=> 2-acetamido-5-oxopentanoate + L-glutamate in the intracellular. N2-Acetyl-L-ornithine:2-oxoglutarate aminotransferase (EC 2.6.1.11), encoded by BAS2815 or BAS4037.
- H(+) + N-acetyl-L-gamma-glutamyl phosphate(3-) + NADPH <=> 2-acetamido-5-oxopentanoate + NADP(+) + phosphate in the intracellular. N-acetyl-L-glutamate-5-semialdehyde:NADP+ 5-oxidoreductase (phosphrylating) (EC 1.2.1.38), encoded by BAS4040.
- 2 H2O + (S)-1-pyrroline-5-carboxylate + NADP(+) <=> H(+) + NADPH + L-glutamate in the intracellular. (S)-1-pyrroline-5-carboxylate:NADP+ oxidoreductase (EC 1.5.1.12), encoded by BAS0295.
- H2O + L-glutamine zwitterion <=> NH4(+) + L-glutamate in the intracellular. L-Glutamine amidohydrolase (EC 1.4.1.13, 1.4.7.1, 3.5.1.2, 3.5.1.38, 4.3.3.6, 6.3.5.4, 6.3.5.5), encoded by BAS0471 or BAS2932 or BAS3549.
- 2 H2O + (S)-1-pyrroline-5-carboxylate + NAD(+) <=> H(+) + NADH(2-) + L-glutamate in the intracellular. (S)-1-pyrroline-5-carboxylate:NAD+ oxidoreductase (EC 1.5.1.-, 1.5.1.12), encoded by BAS0295.
- H(+) + CoA + N-acetyl-L-glutamate(2-) <=> acetyl-CoA(4-) + L-glutamate in the intracellular. acetyl-CoA:L-glutamate N-acetyltransferase (EC 2.1.4.1, 2.3.1.1), encoded by BAS0791 or BAS4039.
- H(+) + N-acetylputrescinium + CoA <=> putrescine + acetyl-CoA(4-) in the intracellular. acetyl-CoA:putrescine N-acetyltransferase (EC 2.3.1.57), encoded by BAS1880 or BAS2491 or BAS3058 or BAS4945.
- H(+) + spermidine(3+) + 5'-S-methyl-5'-thioadenosine <=> putrescine + S-adenosylmethioninaminium in the intracellular. S-adenosylmethioninamine:putrescine 3-aminopropyltransferase (EC 2.5.1.16), encoded by BAS5060 or BAS5219.
- H(+) + S-adenosyl-L-methionine <=> CO(2) + S-adenosylmethioninaminium in the intracellular. S-adenosyl-L-methionine carboxy-lyase [(5-deoxy-5-adenosyl)(3-aminopropyl)methylsulfonium-forming] (EC 4.1.1.50), encoded by BAS4477 or BAS5061.
- H(+) + 5'-S-methyl-5'-thioadenosine + spermine(4+) <=> spermidine(3+) + S-adenosylmethioninaminium in the intracellular. S-adenosylmethioninamine:spermidine 3-aminopropyltransferase (EC 2.5.1.16, 2.5.1.22), encoded by BAS5060 or BAS5219.
- CO(2) + succinate(2-) + trans-4-hydroxy-L-proline zwitterion <=> L-proline + 2-oxoglutarate + dioxygen in the intracellular. L-Proline,2-oxoglutarate:oxygen oxidoreductase (4-hydroxylating) (EC 1.14.11.-, 1.14.11.2, 1.14.11.29), encoded by BAS4138.
- L-ornithinium(1+) + 2-oxoglutarate <=> L-glutamic 5-semialdehyde zwitterion + L-glutamate in the intracellular. L-Ornithine:2-oxo-acid aminotransferase (EC 2.6.1.13), encoded by BAS1071.
- H2O + L-glutamic 5-semialdehyde zwitterion + NAD(+) <=> 2 H(+) + NADH(2-) + L-glutamate in the intracellular. L-Glutamate 5-semialdehyde:NAD+ oxidoreductase (EC 1.5.1.12), encoded by BAS0295.
- L-ornithinium(1+) + N-acetyl-L-glutamate(2-) <=> N(2)-acetyl-L-ornithine zwitterion + L-glutamate in the intracellular. N2-Acetyl-L-ornithine:L-glutamate N-acetyltransferase (EC 2.3.1.35), encoded by BAS4039 or BAS0467 or BAS2142.
- H2O + N(2)-acetyl-L-ornithine zwitterion <=> L-ornithinium(1+) + acetate in the intracellular. N2-Acetyl-L-ornithine amidohydrolase (EC 3.5.1.14, 3.5.1.16), encoded by BAS0467 or BAS2142 or BAS4039.
- H(+) + L-citrulline zwitterion + phosphate <=> L-ornithinium(1+) + carbamoyl phosphate(2-) in the intracellular. Carbamoyl-phosphate:L-ornithine carbamoyltransferase (EC 2.1.3.3), encoded by BAS4036.
- H2O + L-argininium(1+) <=> L-ornithinium(1+) + urea in the intracellular. L-Arginine amidinohydrolase (EC 3.5.3.1), encoded by BAS0155.
- L-ornithinium(1+) <=> L-proline + NH4(+) in the intracellular. L-ornithine ammonia-lyase (cyclizing; L-proline-forming) (EC 4.3.1.12), encoded by BAS0854.
- H2O + 4-guanidiniumylbutanamide(1+) <=> 4-guanidinobutanoic acid zwitterion + NH4(+) in the intracellular. 4-Guanidinobutanamide amidohydrolase (EC 3.5.1.4), encoded by BAS1782 or BAS1925 or BAS2418.
- H(+) + NH4(+) + 4-acetamidobutanal + hydrogen peroxide <=> H(+) + N-acetylputrescinium + H2O + dioxygen in the intracellular. N-Acetylputrescine:oxygen oxidoreductase(deaminating)(flavin-containing) (EC 1.4.3.4), encoded by BAS1785 or BAS1876.
- putrescine + acetate <=> N-acetylputrescinium + H2O in the intracellular. N-Acetylputrescine acetylhydrolase (EC 3.5.1.62), encoded by BAS1880 or BAS2491 or BAS3058 or BAS4945.
- H(+) + dioxygen + NADPH + L-argininium(1+) <=> H(+) + N(omega)-hydroxyarginine + H2O + NADP(+) in the intracellular. L-Arginine,NADPH:oxygen oxidoreductase (N-(omega)-hydroxyarginine-forming) (EC 1.14.13.165, 1.14.13.39), encoded by BAS5299.
- 2 H(+) + (S)-1-pyrroline-5-carboxylate + NADPH <=> L-proline + NADP(+) in the intracellular. L-Proline:NADP+ 5-oxidoreductase (EC 1.5.1.2), encoded by BAS0198 or BAS2783 or BAS2921 or BAS4045 or BAS4879.
- H(+) + H(+) + NADPH + 1-pyrroline-3-hydroxy-5-carboxylate <=> NADP(+) + trans-4-hydroxy-L-proline zwitterion in the intracellular. trans-4-Hydroxy-L-proline:NADP+ 5-oxidoreductase (EC 1.5.1.12, 1.5.1.2), encoded by BAS0198 or BAS2783 or BAS2921 or BAS4045.
- H(+) + H(+) + NADH(2-) + 1-pyrroline-3-hydroxy-5-carboxylate <=> NAD(+) + trans-4-hydroxy-L-proline zwitterion in the intracellular. trans-4-Hydroxy-L-proline:NAD+ 5-oxidoreductase (EC 1.5.1.12, 1.5.1.2), encoded by BAS0198 or BAS2783 or BAS2921 or BAS4045.
- H(+) + FADH2 + 1-pyrroline-3-hydroxy-5-carboxylate <=> trans-4-hydroxy-L-proline zwitterion + FAD in the intracellular. trans-4-Hydroxy-L-proline:(acceptor) oxidoreductase (EC 1.5.-.-, 1.5.1.12, 1.5.99.8), encoded by BAS0198 or BAS2783 or BAS2921 or BAS4045.
- H(+) + H(+) + NADH(2-) + (S)-1-pyrroline-5-carboxylate <=> L-proline + NAD(+) in the intracellular. L-Proline:NAD+ 5-oxidoreductase (EC 1.5.1.2, 1.5.99.8), encoded by BAS0198 or BAS2783 or BAS2921 or BAS4045 or BAS4879.
- 2 H2O + NAD(+) + 1-pyrroline-3-hydroxy-5-carboxylate <=> H(+) + NADH(2-) + 4-hydroxy-L-glutamate(1-) in the intracellular. L-1-Pyrroline-3-hydroxy-5-carboxylate:NAD+ oxidoreductase (EC 1.5.1.-, 1.5.1.12), encoded by BAS0295.
- 2 H2O + NADP(+) + 1-pyrroline-3-hydroxy-5-carboxylate <=> H(+) + 4-hydroxy-L-glutamate(1-) + NADPH in the intracellular. L-1-Pyrroline-3-hydroxy-5-carboxylate:NADP+ oxidoreductase (EC 1.5.1.12), encoded by BAS0295.
- H2O + L-4-hydroxyglutamate semialdehyde + NAD(+) <=> 2 H(+) + NADH(2-) + 4-hydroxy-L-glutamate(1-) in the intracellular. L-erythro-4-Hydroxyglutamate:NAD+ oxidoreductase (EC 1.5.1.12, 1.5.99.8), encoded by BAS0295 or BAS4879.
- 2-oxoglutarate + 4-hydroxy-L-glutamate(1-) <=> L-glutamate + D-4-hydroxy-2-oxoglutarate in the intracellular. L-erythro-4-hydroxyglutamate:2-oxoglutarate aminotransferase (EC 2.6.1.1, 2.6.1.23), encoded by BAS1454 or BAS2100 or BAS5082.
- 4-hydroxy-L-glutamate(1-) + oxaloacetate <=> D-4-hydroxy-2-oxoglutarate + D-aspartate(1-) in the intracellular. D-Aspartate:2-oxoglutarate aminotransferase (EC 2.6.1.21), encoded by BAS2100 or BAS5082 or BAS1454.
- ATP + L-glutamate <=> L-gamma-glutamyl phosphate(2-) + ADP in the intracellular. ATP:L-glutamate 5-phosphotransferase (EC 2.7.2.11), encoded by BAS2782.
- H(+) + L-gamma-glutamyl phosphate(2-) + NADPH <=> L-glutamic 5-semialdehyde zwitterion + NADP(+) + phosphate in the intracellular. L-glutamate-5-semialdehyde:NADP+ 5-oxidoreductase (phosphorylating) (EC 1.2.1.41), encoded by BAS2781.
- H(+) + 2 H2O + 2 L-citrulline zwitterion + 2 nitric oxide + NADP(+) <=> 2 H(+) + 2 N(omega)-hydroxyarginine + 2 dioxygen + NADPH in the intracellular. N-(omega)-Hydroxyarginine,NADPH:oxygen oxidoreductase (nitric-oxide-forming) (EC 1.14.13.165, 1.14.13.39), encoded by BAS5299.
- 4 H2O + 2 L-citrulline zwitterion + 2 nitric oxide + 3 NADP(+) <=> H(+) + 4 dioxygen + 3 NADPH + 2 L-argininium(1+) in the intracellular. L-Arginine,NADPH:oxygen oxidoreductase (nitric-oxide-forming) (EC 1.14.13.165, 1.14.13.39), encoded by BAS5299.
- L-argininium(1+) + fumarate(2-) <=> (N(omega)-L-arginino)succinate(1-) in the intracellular. 2-(Nomega-L-arginino)succinate arginine-lyase (fumarate-forming) (EC 4.3.2.1), encoded by BAS3343 or BAS4527.
- H(+) + diphosphate(3-) + AMP + (N(omega)-L-arginino)succinate(1-) <=> L-citrulline zwitterion + ATP + L-aspartate(1-) in the intracellular. L-Citrulline:L-aspartate ligase (AMP-forming) (EC 6.3.4.5), encoded by BAS4528.
- H2O + N-acetyl-L-citrullinate <=> L-citrulline zwitterion + acetate in the intracellular. N-acetyl-L-citrulline amidohydrolase (EC 3.5.1.16, 3.5.1.-), encoded by BAS0467 or BAS2142.
- H2O + L-argininium(1+) <=> NH4(+) + L-citrulline zwitterion in the intracellular. L-Arginine iminohydrolase (EC 3.5.3.15, 3.5.3.6), encoded by BAS5299.
- H2O + NADP(+) + L-glutamate <=> H(+) + NH4(+) + 2-oxoglutarate + NADPH in the intracellular. L-Glutamate:NADP+ oxidoreductase (deaminating) (EC 1.4.1.13, 1.4.1.2, 1.4.1.3, 1.4.1.4), encoded by BAS0498 or BAS1401 or BAS1454.
- H2O + 4-ammoniobutanal + NADP(+) <=> 2 H(+) + 4-aminobutanoate + NADPH in the intracellular. 4-Aminobutyraldehyde:NAD+ oxidoreductase (EC 1.2.1.3), encoded by BAS1198 or BAS2640 or BAS3348.
- H2O + 4-ammoniobutanal + NAD(+) <=> 2 H(+) + NADH(2-) + 4-aminobutanoate in the intracellular. 4-aminobutanal:NAD+ 1-oxidoreductase (EC 1.2.1.-, 1.2.1.19, 1.2.1.3), encoded by BAS1198 or BAS2640 or BAS3348.
- 2 H(+) + NADH(2-) + 4-acetamidobutanoate <=> 4-acetamidobutanal + H2O + NAD(+) in the intracellular. N4-Acetylaminobutanal:NAD+ oxidoreductase (EC 1.2.1.3), encoded by BAS1198 or BAS2640 or BAS3348.
- H(+) + AH2 + (S)-1-pyrroline-5-carboxylate <=> L-proline + an oxidized electron acceptor in the intracellular. L-proline:(acceptor) oxidoreductase (EC 1.5.99.8), encoded by BAS4879 or BAS0198 or BAS2783 or BAS2921 or BAS4045.
- H2O + a peptide <=> L-proline + a peptide in the intracellular. R00135 (EC 3.4.11.5), encoded by BAS2061.
- D-proline zwitterion <=> L-proline in the intracellular. proline racemase (EC 5.1.1.4), encoded by BAS0853 or BAS2643.
- H2O + agmatinium(2+) <=> urea + putrescine in the intracellular. Agmatine amidinohydrolase (EC 3.5.3.11), encoded by BAS5218.
- ATP + N-acetyl-L-glutamate(2-) <=> N-acetyl-L-gamma-glutamyl phosphate(3-) + ADP in the intracellular. ATP:N-acetyl-L-glutamate 5-phosphotransferase (EC 2.7.2.8), encoded by BAS4038.

Genes: BAS4528, BAS3343, BAS4527, BAS1401, BAS0498, BAS1454, BAS3549, BAS0471, BAS2932, BAS0295, BAS5060, BAS5219, BAS4477, BAS5061, BAS4036, BAS0155, BAS0791, BAS4039, BAS4038, BAS4040, BAS2815, BAS4037, BAS0467, BAS2142, BAS1071, BAS0198, BAS2783, BAS2921, BAS4045, BAS4879, BAS2061, BAS4138, BAS0853, BAS2643, BAS2100, BAS5082, BAS5299, BAS1782, BAS1925, BAS2418, BAS5218, BAS2782, BAS2781, BAS1198, BAS2640, BAS3348, BAS1880, BAS2491, BAS3058, BAS4945, BAS1785, BAS1876, BAS0854